chorismate biosynthesis from 3-dehydroquinate in an organism or community that the file does not name
Subsystem of bin_197 (David-Lee86/min-com-choc), a genome-scale metabolic model of an organism or community that the file does not name. It holds 5 reactions and 6 genes.

1. 3-Dehydroquinate hydro-lyase (3-DEHYDROQUINATE-DEHYDRATASE-RXN)
   3-dehydroquinate -> H2O + 3-dehydroshikimate  (cytosol)
   Genes: (bin_197_contig7_254713_255486_-) or (bin_197_contig2_713708_714466_+)

2. Shikimate:NADP+ 5-oxidoreductase (SHIKIMATE-5-DEHYDROGENASE-RXN)
   H+ + 3-dehydroshikimate + NADPH -> shikimate + NADP+  (cytosol)
   Genes: (bin_197_contig1_123492_124220_+) or (bin_197_contig2_708671_709387_+) or (bin_197_contig2_709572_710456_+) or (bin_197_contig2_712800_713684_+)

3. ATP:shikimate 3-phosphotransferase (SHIKIMATE-KINASE-RXN)
   shikimate + ATP -> H+ + shikimate 3-phosphate + ADP  (cytosol)

4. Phosphoenolpyruvate:3-phosphoshikimate (2.5.1.19-RXN)
   shikimate 3-phosphate + phosphoenolpyruvate -> 5-enolpyruvoyl-shikimate 3-phosphate + phosphate  (cytosol)

5. 5-O-(1-Carboxyvinyl)-3-phosphoshikimate phosphate-lyase (CHORISMATE-SYNTHASE-RXN)
   5-enolpyruvoyl-shikimate 3-phosphate -> phosphate + chorismate  (cytosol)